Taurine and hypotaurine metabolism - Mycobacterium avium subsp. avium
KEGG pathway mavm00430
Organism: Mycobacterium avium subsp. avium (Prokaryotes > Bacteria > Actinomycetota > Mycobacterium)
Derived from the reference map by orthology, which does not show that the pathway is active here.
Only part of this genome's gene assignments is listed here.
Class: Metabolism > Metabolism of other amino acids

Phosphate acetyltransferase-acetate kinase pathway, acetyl-CoA => acetate (module M00579, complete in this genome)
(1) Acetyl-CoA <=> Acetyl phosphate. Acetyl-CoA + Orthophosphate <=> CoA + Acetyl phosphate (R00230, EC 2.3.1.8). Catalysed by phosphate acetyltransferase: pta (MAA44156_04202).
(2) Acetyl phosphate <=> Acetate. ATP + Acetate <=> ADP + Acetyl phosphate (R00315, EC 2.7.2.1). Catalysed by acetate kinase: ackA (MAA44156_04201).

Further reactions
* L-Cysteate => Taurine. L-Cysteate <=> Taurine + CO2 (R01682, EC 4.1.1.15). Catalysed by glutamate decarboxylase: gadB (MAA44156_03817).
* L-Glutamate => 2-Oxoglutarate. L-Glutamate + NAD+ + H2O <=> 2-Oxoglutarate + Ammonia + NADH + H+ (R00243, EC 1.4.1.2). Catalysed by glutamate dehydrogenase: gdh_1 (MAA44156_02615).
* L-Alanine <=> Pyruvate. L-Alanine + NAD+ + H2O <=> Pyruvate + Ammonia + NADH + H+ (R00396, EC 1.4.1.1). Catalysed by alanine dehydrogenase: ald_2 (MAA44156_01992).
* 3-Sulfino-L-alanine => Hypotaurine. 3-Sulfino-L-alanine <=> Hypotaurine + CO2 (R02466, EC 4.1.1.15). Catalysed by glutamate decarboxylase: gadB.

Modules complete in this genome
* Phosphate acetyltransferase-acetate kinase pathway, acetyl-CoA => acetate (M00579)
